Organism: Rattus norvegicus
Category: Metabolic

Reactions and transport:
1. NADH + Dihydroxyacetone phosphate + Hydrogen Ion => NAD + Glycerol 3-phosphate; catalysed by Glycerol-3-phosphate dehydrogenase [NAD(+)], cytoplasmic (Gpd1l)
2. Linoleoyl-CoA + Glycerol 3-phosphate => Coenzyme A + LPA(18:2(9Z,12Z)/0:0); catalysed by Glycerol-3-phosphate acyltransferase 2, mitochondrial (Gpat2)
3. Transport: LPA(18:2(9Z,12Z)/0:0) [Mitochondrial Outer Membrane] => LPA(18:2(9Z,12Z)/0:0) [Endoplasmic Reticulum Membrane]
4. Arachidonyl-CoA + LPA(18:2(9Z,12Z)/0:0) => Coenzyme A + PA(18:2(9Z,12Z)/20:4(5Z,8Z,11Z,14Z)); catalysed by 1-acylglycerol-3-phosphate O-acyltransferase 1
5. Water + PA(18:2(9Z,12Z)/20:4(5Z,8Z,11Z,14Z)) => DG(18:2(9Z,12Z)/20:4(5Z,8Z,11Z,14Z)/0:0) + Phosphate; catalysed by Lipin 2
6. DG(18:2(9Z,12Z)/20:4(5Z,8Z,11Z,14Z)/0:0) + Docosanoyl-CoA => Coenzyme A + TG(18:2(9Z,12Z)/20:4(5Z,8Z,11Z,14Z)/22:0); catalysed by Diacylglycerol O-acyltransferase (Dgat1)

Linked pathways:
Glycolysis via Dihydroxyacetone phosphate

Proteins:
Glycerol-3-phosphate dehydrogenase [NAD(+)] (Gpd1l, D3ZAP9); Glycerol-3-phosphate acyltransferase 2, mitochondrial (Gpat2, D3ZI76); 1-acylglycerol-3-phosphate O-acyltransferase 1; Lipin 2; Diacylglycerol O-acyltransferase 1 (Dgat1, Q9ERM3)

Metabolites:
Arachidonyl-CoA; Coenzyme A; DG(18:2(9Z,12Z)/20:4(5Z,8Z,11Z,14Z)/0:0); Dihydroxyacetone phosphate; Docosanoyl-CoA; Glycerol 3-phosphate; Hydrogen Ion; LPA(18:2(9Z,12Z)/0:0); Linoleoyl-CoA; NAD; NADH; PA(18:2(9Z,12Z)/20:4(5Z,8Z,11Z,14Z)); Phosphate; TG(18:2(9Z,12Z)/20:4(5Z,8Z,11Z,14Z)/22:0); Water

Description:
A triglyceride (TG, triacylglycerol, TAG, or triacylglyceride) is an ester derived from glycerol and three fatty acids. Triglycerides are the main constituents of body fat in humans and other animals, as well as vegetable fat. They are also present in the blood to enable the bidirectional transference of adipose fat and blood glucose from the liver, and are a major component of human skin oils (Wikipedia). De novo biosynthesis of triglycerides is also known as the phosphatidic acid pathway, and it is mainly associated with the liver and adipose tissue. All membrane-localized enzymes are coloured dark green in the image. First, dihydroxyacetone phosphate (or glycerone phosphate) from glycolysis is used by the cytosolic enzyme glycerol-3-phosphate dehydrogenase [NAD(+)] to synthesize sn-glycerol 3-phosphate. Second, the mitochondrial outer membrane enzyme glycerol-3-phosphate acyltransferase esterifies an acyl-group to the sn-1 position of sn-glycerol 3-phosphate to form 1-acyl-sn-glycerol 3-phosphate (lysophosphatidic acid or LPA). The next three steps are localized to the endoplasmic reticulum membrane. The enzyme 1-acyl-sn-glycerol-3-phosphate acyltransferase converts LPA into phosphatidic acid (1,2-diacyl-sn-glycerol 3-phosphate) by esterifying an acyl-group to the sn-2 position of the glycerol backbone. Next, magnesium-dependent phosphatidate phosphatase catalyzes the conversion of phosphatidic acid into diacylglycerol. Last, the enzyme diacylglycerol O-acyltransferase synthesizes triacylglycerol from diacylglycerol and a fatty acyl-CoA.

Pathway: De Novo Triacylglycerol Biosynthesis TG(18:2(9Z,12Z)/20:4(5Z,8Z,11Z,14Z)/22:0) (SMP0090807, PW091827)